A KEGG organism pathway
Organism: Exiguobacterium sp. AT1b (Prokaryotes > Bacteria > Bacilli > Exiguobacterium)
Genes are placed on KEGG's reference pathway by orthology. The organism may not use every step.

[Reaction sequence 1]
Step 1: Oxaloacetate + Acetyl-CoA => Citrate. Citrate + CoA <=> Acetyl-CoA + H2O + Oxaloacetate (R00351, EC 2.3.3.1). Catalysed by citrate synthase: EAT1b_0667.
Step 2: Citrate => Isocitrate. Citrate <=> cis-Aconitate + H2O (R01325, EC 4.2.1.3). Catalysed by aconitate hydratase: EAT1b_0393. Then: Isocitrate <=> cis-Aconitate + H2O (R01900, EC 4.2.1.3). Catalysed by aconitate hydratase: EAT1b_0393. Alternatively: Citrate <=> Isocitrate (R01324, EC 4.2.1.3). Catalysed by aconitate hydratase: EAT1b_0393.
Step 3: Isocitrate => 2-Oxoglutarate. Isocitrate + NADP+ <=> Oxalosuccinate + NADPH + H+ (R01899, EC 1.1.1.42). Catalysed by isocitrate dehydrogenase: EAT1b_0666. Then: Oxalosuccinate <=> 2-Oxoglutarate + CO2 (R00268, EC 1.1.1.42). Catalysed by isocitrate dehydrogenase: EAT1b_0666. Alternatively: Isocitrate + NADP+ <=> 2-Oxoglutarate + CO2 + NADPH + H+ (R00267, EC 1.1.1.42). Catalysed by isocitrate dehydrogenase: EAT1b_0666.

[Reaction sequence 2]
Step 1: L-Glutamate => N-Acetyl-L-glutamate. Acetyl-CoA + L-Glutamate <=> CoA + N-Acetyl-L-glutamate (R00259, EC 2.3.1.1). Catalysed by glutamate N-acetyltransferase / amino-acid N-acetyltransferase: EAT1b_2065.
Step 2: N-Acetyl-L-glutamate => N-Acetyl-L-glutamate 5-phosphate. ATP + N-Acetyl-L-glutamate <=> ADP + N-Acetyl-L-glutamate 5-phosphate (R02649, EC 2.7.2.8). Catalysed by acetylglutamate kinase: EAT1b_2066.
Step 3: N-Acetyl-L-glutamate 5-phosphate => N-Acetyl-L-glutamate 5-semialdehyde. N-Acetyl-L-glutamate 5-semialdehyde + Orthophosphate + NADP+ <=> N-Acetyl-L-glutamate 5-phosphate + NADPH + H+ (R03443, EC 1.2.1.38). Catalysed by N-acetyl-gamma-glutamyl-phosphate reductase: EAT1b_2064.
Step 4: N-Acetyl-L-glutamate 5-semialdehyde => N-Acetylornithine. N-Acetylornithine + 2-Oxoglutarate <=> N-Acetyl-L-glutamate 5-semialdehyde + L-Glutamate (R02283, EC 2.6.1.11). Catalysed by acetylornithine/N-succinyldiaminopimelate aminotransferase: EAT1b_2067.
Step 5: N-Acetylornithine => L-Ornithine. N-Acetylornithine + L-Glutamate <=> L-Ornithine + N-Acetyl-L-glutamate (R02282, EC 2.3.1.35). Catalysed by glutamate N-acetyltransferase / amino-acid N-acetyltransferase: EAT1b_2065.

[Further reactions]
- 3-Methyl-2-oxobutanoic acid <=> L-Valine. L-Valine + 2-Oxoglutarate <=> 3-Methyl-2-oxobutanoic acid + L-Glutamate (R01214, EC 2.6.1.42). Catalysed by branched-chain amino acid aminotransferase: EAT1b_2265.
- (S)-3-Methyl-2-oxopentanoic acid <=> L-Isoleucine. L-Isoleucine + 2-Oxoglutarate <=> (S)-3-Methyl-2-oxopentanoic acid + L-Glutamate (R02199, EC 2.6.1.42). Catalysed by branched-chain amino acid aminotransferase: EAT1b_2265.
- L-Aspartate => 4-Phospho-L-aspartate. ATP + L-Aspartate <=> ADP + 4-Phospho-L-aspartate (R00480, EC 2.7.2.4). Catalysed by aspartate kinase: EAT1b_2260.
- 4-Phospho-L-aspartate => L-Aspartate 4-semialdehyde. L-Aspartate 4-semialdehyde + Orthophosphate + NADP+ <=> 4-Phospho-L-aspartate + NADPH + H+ (R02291, EC 1.2.1.11). Catalysed by aspartate-semialdehyde dehydrogenase: EAT1b_2261.
- Links 2-Oxoglutarate + L-Phenylalanine and L-Glutamate + Phenylpyruvate. L-Phenylalanine + 2-Oxoglutarate <=> Phenylpyruvate + L-Glutamate (R00694, EC 2.6.1.1). Catalysed by aspartate aminotransferase: EAT1b_3021.
- Links 2-Oxoglutarate + L-Tyrosine and L-Glutamate + 3-(4-Hydroxyphenyl)pyruvate. L-Tyrosine + 2-Oxoglutarate <=> 3-(4-Hydroxyphenyl)pyruvate + L-Glutamate (R00734, EC 2.6.1.1). Catalysed by aspartate aminotransferase: EAT1b_3021.
- 2-Oxoglutarate => Succinyl-CoA. 2-Oxoglutarate + CoA + NAD+ <=> Succinyl-CoA + CO2 + NADH + H+ (R08549, EC 1.2.1.105). Catalysed by 2-oxoglutarate dehydrogenase E1 component: EAT1b_2538; dihydrolipoyl dehydrogenase: EAT1b_0508, EAT1b_2788; 2-oxoglutarate dehydrogenase E2 component (dihydrolipoamide succinyltransferase): EAT1b_2539.
- 2-Oxoadipate => Glutaryl-CoA. 2-Oxoadipate + CoA + NAD+ <=> Glutaryl-CoA + CO2 + NADH + H+ (R01933, EC 1.2.1.-). Catalysed by dihydrolipoyl dehydrogenase: EAT1b_0508, EAT1b_2788; 2-oxoglutarate dehydrogenase E2 component (dihydrolipoamide succinyltransferase): EAT1b_2539.
- Pyruvate => Acetyl-CoA. Pyruvate + CoA + NAD+ <=> Acetyl-CoA + CO2 + NADH + H+ (R00209, EC 1.2.1.104). Catalysed by pyruvate dehydrogenase E1 component subunit alpha: EAT1b_2785; pyruvate dehydrogenase E1 component subunit beta: EAT1b_2786; dihydrolipoyl dehydrogenase: EAT1b_0508, EAT1b_2788; pyruvate dehydrogenase E2 component (dihydrolipoyllysine-residue acetyltransferase): EAT1b_2787.
- 3-Methyl-2-oxobutanoic acid => 2-Methylpropanoyl-CoA. 3-Methyl-2-oxobutanoic acid + CoA + NAD+ <=> 2-Methylpropanoyl-CoA + CO2 + NADH + H+ (R01210, EC 1.2.1.25). Catalysed by 2-oxoisovalerate dehydrogenase E1 component subunit alpha: EAT1b_0507; 2-oxoisovalerate dehydrogenase E1 component subunit beta: EAT1b_0506; dihydrolipoyl dehydrogenase: EAT1b_0508, EAT1b_2788; 2-oxoisovalerate dehydrogenase E2 component (dihydrolipoyl transacylase): EAT1b_0505.
- 2-Oxobutanoate <=> (S)-2-Aminobutanoate. (S)-2-Aminobutanoate + 2-Oxoglutarate <=> 2-Oxobutanoate + L-Glutamate (R10991, EC 2.6.1.42). Catalysed by branched-chain amino acid aminotransferase: EAT1b_2265.
- (S)-3-Methyl-2-oxopentanoic acid => (S)-2-Methylbutanoyl-CoA. (S)-3-Methyl-2-oxopentanoic acid + CoA + NAD+ <=> (S)-2-Methylbutanoyl-CoA + CO2 + NADH + H+ (R03171, EC 1.2.1.25). Catalysed by 2-oxoisovalerate dehydrogenase E1 component subunit alpha: EAT1b_0507; 2-oxoisovalerate dehydrogenase E1 component subunit beta: EAT1b_0506; dihydrolipoyl dehydrogenase: EAT1b_0508, EAT1b_2788; 2-oxoisovalerate dehydrogenase E2 component (dihydrolipoyl transacylase): EAT1b_0505.
- Oxaloacetate <=> L-Aspartate. L-Aspartate + 2-Oxoglutarate <=> Oxaloacetate + L-Glutamate (R00355, EC 2.6.1.1). Catalysed by aspartate aminotransferase: EAT1b_3021.
- 4-Methyl-2-oxopentanoate <=> L-Leucine. L-Leucine + 2-Oxoglutarate <=> 4-Methyl-2-oxopentanoate + L-Glutamate (R01090, EC 2.6.1.42). Catalysed by branched-chain amino acid aminotransferase: EAT1b_2265.
- 4-Methyl-2-oxopentanoate => 3-Methylbutanoyl-CoA. 4-Methyl-2-oxopentanoate + CoA + NAD+ <=> 3-Methylbutanoyl-CoA + CO2 + NADH + H+ (R01651, EC 1.2.1.25). Catalysed by 2-oxoisovalerate dehydrogenase E1 component subunit alpha: EAT1b_0507; 2-oxoisovalerate dehydrogenase E1 component subunit beta: EAT1b_0506; dihydrolipoyl dehydrogenase: EAT1b_0508, EAT1b_2788; 2-oxoisovalerate dehydrogenase E2 component (dihydrolipoyl transacylase): EAT1b_0505.
- Links 2-Oxo-5-methylthiopentanoic acid and Homomethionine. 2-Oxo-5-methylthiopentanoic acid + L-Amino acid <=> Homomethionine + 2-Oxo acid (R08622, EC 2.6.1.-). Catalysed by branched-chain amino acid aminotransferase: EAT1b_2265.
- Links 2-Oxo-6-methylthiohexanoic acid and Dihomomethionine. 2-Oxo-6-methylthiohexanoic acid + L-Amino acid <=> Dihomomethionine + 2-Oxo acid (R08626, EC 2.6.1.-). Catalysed by branched-chain amino acid aminotransferase: EAT1b_2265.

This pathway is 2-Oxocarboxylic acid metabolism - Exiguobacterium sp. AT1b.
KEGG pathway eat01210
Class: Pathway map

[Modules complete in this genome]
- Ornithine biosynthesis, glutamate => ornithine (M00028)
- Citrate cycle, first carbon oxidation, oxaloacetate => 2-oxoglutarate (M00010)
- Citrate cycle, second carbon oxidation, 2-oxoglutarate => oxaloacetate (M00011)
- Pyruvate oxidation, pyruvate => acetyl-CoA (M00307)
